A KEGG organism pathway
Organism: Massilia sp. NR 4-1 (Prokaryotes > Bacteria > Betaproteobacteria > Massilia) (part 7 of 8)
Projected from a reference pathway through KEGG orthologs, so not all of it need apply to this organism.

[Further reactions]
2-Oxobutanoate <=> 2-(alpha-Hydroxypropyl)thiamine diphosphate. 2-Oxobutanoate + Thiamin diphosphate <=> 2-(alpha-Hydroxypropyl)thiamine diphosphate + CO2 (R10996, EC 1.2.4.4). Catalysed by 2-oxoisovalerate dehydrogenase E1 component subunit alpha: ACZ75_03975; 2-oxoisovalerate dehydrogenase E1 component subunit beta: ACZ75_03980.
2-(alpha-Hydroxypropyl)thiamine diphosphate <=> Enzyme N6-(S-propyldihydrolipoyl)lysine. 2-(alpha-Hydroxypropyl)thiamine diphosphate + Enzyme N6-(lipoyl)lysine <=> Enzyme N6-(S-propyldihydrolipoyl)lysine + Thiamin diphosphate (R10997, EC 1.2.4.4). Catalysed by 2-oxoisovalerate dehydrogenase E1 component subunit alpha: ACZ75_03975; 2-oxoisovalerate dehydrogenase E1 component subunit beta: ACZ75_03980.
(S)-3-Methyl-2-oxopentanoic acid <=> [Dihydrolipoyllysine-residue (2-methylpropanoyl)transferase] S-(2-methylbutanoyl)dihydrolipoyllysine. (S)-3-Methyl-2-oxopentanoic acid + Enzyme N6-(lipoyl)lysine <=> [Dihydrolipoyllysine-residue (2-methylpropanoyl)transferase] S-(2-methylbutanoyl)dihydrolipoyllysine + CO2 (R04225, EC 1.2.4.4). Catalysed by 2-oxoisovalerate dehydrogenase E1 component subunit alpha: ACZ75_03975; 2-oxoisovalerate dehydrogenase E1 component subunit beta: ACZ75_03980.
(S)-2-Methylbutanoyl-CoA <=> [Dihydrolipoyllysine-residue (2-methylpropanoyl)transferase] S-(2-methylbutanoyl)dihydrolipoyllysine. (S)-2-Methylbutanoyl-CoA + Enzyme N6-(dihydrolipoyl)lysine <=> CoA + [Dihydrolipoyllysine-residue (2-methylpropanoyl)transferase] S-(2-methylbutanoyl)dihydrolipoyllysine (R03174, EC 2.3.1.168). Catalysed by 2-oxoisovalerate dehydrogenase E2 component (dihydrolipoyl transacylase): ACZ75_03985.
D-Fructose <=> D-Fructose 6-phosphate. ATP + D-Fructose <=> ADP + D-Fructose 6-phosphate (R00760, EC 2.7.1.4). Catalysed by fructokinase: ACZ75_21290.
D-Fructose 1-phosphate <=> Glycerone phosphate. D-Fructose 1-phosphate <=> Glycerone phosphate + D-Glyceraldehyde (R02568, EC 4.1.2.13). Catalysed by fructose-bisphosphate aldolase, class II: ACZ75_22090.
D-Mannose <=> D-Mannose 6-phosphate. Protein N(pi)-phospho-L-histidine + D-Mannose <=> Protein histidine + D-Mannose 6-phosphate (R02630, EC 2.7.1.191). Catalysed by mannose PTS system EIIA component: ACZ75_15085.
beta-D-Glucose <=> beta-D-Glucose 6-phosphate. ATP + beta-D-Glucose <=> ADP + beta-D-Glucose 6-phosphate (R01600, EC 2.7.1.2). Catalysed by glucokinase: ACZ75_13120, ACZ75_24340.
CTP <=> CMP. CTP + H2O <=> CMP + Diphosphate (R00515, EC 3.6.1.-). Catalysed by nucleoside triphosphate pyrophosphatase: ACZ75_23875.
CMP <=> Cytosine. CMP + H2O <=> Cytosine + D-Ribose 5-phosphate (R00510, EC 3.2.2.10). Catalysed by pyrimidine/purine-5'-nucleotide nucleosidase: ACZ75_07315.
CMP <=> Cytidine. CMP + H2O <=> Cytidine + Orthophosphate (R00511, EC 3.1.3.5). Catalysed by 5'-nucleotidase: ACZ75_07395, ACZ75_13835; 5'/3'-nucleotidase: ACZ75_26700.
Cytidine <=> Uridine. Cytidine + H2O <=> Uridine + Ammonia (R01878, EC 3.5.4.5). Catalysed by cytidine deaminase: ACZ75_13725.
Uracil <=> Cytosine. Cytosine + H2O <=> Uracil + Ammonia (R00974, EC 3.5.4.1). Catalysed by cytosine/creatinine deaminase: ACZ75_24215.
Uracil <=> Pseudouridine 5'-phosphate. Uracil + D-Ribose 5-phosphate <=> Pseudouridine 5'-phosphate + H2O (R01055, EC 4.2.1.70). Catalysed by pseudouridylate synthase: ACZ75_13760.
CMP <=> Cytidine. ATP + Cytidine <=> ADP + CMP (R00513, EC 2.7.1.48). Catalysed by uridine kinase: ACZ75_03675.
CMP <=> Cytidine. UTP + Cytidine <=> UDP + CMP (R00516). Catalysed by uridine kinase: ACZ75_03675.
CMP <=> Cytidine. GTP + Cytidine <=> GDP + CMP (R00517, EC 2.7.1.48). Catalysed by uridine kinase: ACZ75_03675.
CMP <=> Cytidine. dATP + Cytidine <=> dADP + CMP (R01548). Catalysed by uridine kinase: ACZ75_03675.
CMP <=> Cytidine. dGTP + Cytidine <=> dGDP + CMP (R02091). Catalysed by uridine kinase: ACZ75_03675.
CMP <=> Cytidine. dCTP + Cytidine <=> dCDP + CMP (R02371). Catalysed by uridine kinase: ACZ75_03675.
CMP <=> Cytidine. dUTP + Cytidine <=> dUDP + CMP (R02372). Catalysed by uridine kinase: ACZ75_03675.
CDP <=> CMP. ATP + CMP <=> ADP + CDP (R00512, EC 2.7.4.25). Catalysed by CMP/dCMP kinase: ACZ75_12070.
dCTP <=> dCMP. dCTP + H2O <=> dCMP + Diphosphate (R01668, EC 3.6.1.12). Catalysed by dCTP diphosphatase: ACZ75_15785.
dCTP <=> dUTP. dCTP + H2O <=> dUTP + Ammonia (R02325, EC 3.5.4.13). Catalysed by dCTP deaminase: dcd (ACZ75_07170).
dUDP <=> dUMP. ATP + dUMP <=> ADP + dUDP (R02098, EC 2.7.4.9). Catalysed by dTMP kinase: tmk.
dUTP <=> UTP. UTP + Formate <=> dUTP + CO2 + H2O (R11635, EC 1.1.98.6). Catalysed by ribonucleoside-triphosphate reductase (formate): ACZ75_02330.
CTP <=> dCTP. CTP + Formate <=> dCTP + CO2 + H2O (R11636, EC 1.1.98.6). Catalysed by ribonucleoside-triphosphate reductase (formate): ACZ75_02330.
L-Serine <=> Dehydroalanine. L-Serine <=> Dehydroalanine + H2O (R00590, EC 4.3.1.17). Catalysed by L-serine dehydratase: ACZ75_06210.
L-Serine <=> L-Cysteine. L-Serine + Hydrogen sulfide <=> L-Cysteine + H2O (R00891, EC 4.2.1.22). Catalysed by cystathionine beta-synthase: ACZ75_07820, ACZ75_23675.
L-Serine <=> 5,10-Methylenetetrahydromethanopterin. L-Serine + 5,6,7,8-Tetrahydromethanopterin <=> 5,10-Methylenetetrahydromethanopterin + Glycine + H2O (R09099, EC 2.1.2.1). Catalysed by glycine hydroxymethyltransferase: glyA.
D-Glycerate <=> 2-Hydroxy-3-oxopropanoate. D-Glycerate + NAD+ <=> 2-Hydroxy-3-oxopropanoate + NADH + H+ (R01745, EC 1.1.1.60). Catalysed by 2-hydroxy-3-oxopropionate reductase: ACZ75_08950, ACZ75_20970.
D-Glycerate <=> 2-Hydroxy-3-oxopropanoate. D-Glycerate + NADP+ <=> 2-Hydroxy-3-oxopropanoate + NADPH + H+ (R01747, EC 1.1.1.60). Catalysed by 2-hydroxy-3-oxopropionate reductase: ACZ75_08950, ACZ75_20970.
Chitin <=> N-Acetyl-D-glucosamine. Chitin + H2O <=> N-Acetyl-D-glucosamine + Chitin (R01206, EC 3.2.1.14). Catalysed by chitinase: ACZ75_08565, ACZ75_08575.
N-Acetyl-D-glucosamine <=> N-Acetyl-alpha-D-glucosamine 1-phosphate. N-Acetyl-D-glucosamine + ATP <=> N-Acetyl-alpha-D-glucosamine 1-phosphate + ADP (R08968, EC 2.7.1.162, 2.7.1.-). Catalysed by N-acetylmuramate 1-kinase: ACZ75_21410.
Chitin <=> Chitobiose. Chitin + H2O <=> Chitobiose + Chitin (R02334, EC 3.2.1.14). Catalysed by chitinase: ACZ75_08565, ACZ75_08575.
Chitobiose <=> N-Acetyl-D-glucosamine. Chitobiose + H2O <=> 2 N-Acetyl-D-glucosamine (R00022, EC 3.2.1.52). Catalysed by beta-N-acetylhexosaminidase: ACZ75_01995.
Uroporphyrinogen I <=> Coproporphyrinogen I. Uroporphyrinogen I <=> Coproporphyrinogen I + 4 CO2 (R04972, EC 4.1.1.37). Catalysed by uroporphyrinogen decarboxylase: ACZ75_19935.
Heme <=> Heme O. Heme + H2O + trans,trans-Farnesyl diphosphate <=> Heme O + Diphosphate (R07411, EC 2.5.1.141). Catalysed by heme o synthase: ACZ75_14285.
Heme O <=> Heme A. Heme O + H2O + 2 Acceptor <=> Heme A + 2 Reduced acceptor (R07412, EC 1.17.99.9). Catalysed by heme a synthase: ACZ75_14290.
L-Proline <=> Hydroxyproline. L-Proline + 2-Oxoglutarate + Oxygen <=> Hydroxyproline + Succinate + CO2 (R01252, EC 1.14.11.2). Catalysed by prolyl 4-hydroxylase: ACZ75_09655.
Hydroxyproline <=> L-1-Pyrroline-3-hydroxy-5-carboxylate. Hydroxyproline + NAD+ <=> L-1-Pyrroline-3-hydroxy-5-carboxylate + NADH + H+ (R03291, EC 1.5.1.2). Catalysed by pyrroline-5-carboxylate reductase: ACZ75_14380.
Hydroxyproline <=> L-1-Pyrroline-3-hydroxy-5-carboxylate. Hydroxyproline + NADP+ <=> L-1-Pyrroline-3-hydroxy-5-carboxylate + NADPH + H+ (R03293, EC 1.5.1.2). Catalysed by pyrroline-5-carboxylate reductase: ACZ75_14380.
alpha-D-Ribose 1-phosphate <=> D-Ribose 5-phosphate (R01057, EC 5.4.2.2, 5.4.2.7). Catalysed by phosphoglucomutase: ACZ75_24285; phosphopentomutase: ACZ75_13745; phosphomannomutase / phosphoglucomutase: ACZ75_23170.
UMP <=> UTP. UTP + H2O <=> UMP + Diphosphate (R00662, EC 3.6.1.-). Catalysed by nucleoside triphosphate pyrophosphatase: ACZ75_23875; UTP pyrophosphatase: ACZ75_10005.
UMP <=> Uridine. UMP + H2O <=> Uridine + Orthophosphate (R00963, EC 3.1.3.5). Catalysed by 5'-nucleotidase: ACZ75_07395, ACZ75_13835; 5'/3'-nucleotidase: ACZ75_26700.
UMP <=> Uracil. UMP + Diphosphate <=> Uracil + 5-Phospho-alpha-D-ribose 1-diphosphate (R00966, EC 2.4.2.9). Catalysed by uracil phosphoribosyltransferase: ACZ75_06945; pyrimidine operon attenuation protein / uracil phosphoribosyltransferase: ACZ75_23115.
UMP <=> Uridine. UTP + Uridine <=> UDP + UMP (R00967). Catalysed by uridine kinase: ACZ75_03675.
UMP <=> Uridine. GTP + Uridine <=> GDP + UMP (R00968, EC 2.7.1.48). Catalysed by uridine kinase: ACZ75_03675.
UMP <=> Uridine. ITP + Uridine <=> IDP + UMP (R00970). Catalysed by uridine kinase: ACZ75_03675.
UMP <=> Uridine. dGTP + Uridine <=> dGDP + UMP (R01880). Catalysed by uridine kinase: ACZ75_03675.
UMP <=> Uridine. dTTP + Uridine <=> dTDP + UMP (R02097). Catalysed by uridine kinase: ACZ75_03675.
UMP <=> Uridine. dCTP + Uridine <=> dCDP + UMP (R02327). Catalysed by uridine kinase: ACZ75_03675.
UMP <=> Uridine. dUTP + Uridine <=> dUDP + UMP (R02332). Catalysed by uridine kinase: ACZ75_03675.
UMP <=> Uracil. UMP + H2O <=> Uracil + D-Ribose 5-phosphate (R12955, EC 3.2.2.10). Catalysed by pyrimidine/purine-5'-nucleotide nucleosidase: ACZ75_07315.
Riboflavin <=> FMN. FMN + H2O <=> Riboflavin + Orthophosphate (R00548, EC 3.1.3.102). Catalysed by FMN hydrolase / 5-amino-6-(5-phospho-D-ribitylamino)uracil phosphatase: ACZ75_21450.
Thiamin diphosphate <=> Thiamin monophosphate. Thiamin diphosphate + H2O <=> Thiamin monophosphate + Orthophosphate (R00615, EC 3.6.1.-). Catalysed by ribosome biogenesis GTPase / thiamine phosphate phosphatase: ACZ75_11180, ACZ75_18875.
Thiamin diphosphate <=> Thiamin triphosphate. Thiamin diphosphate + ADP <=> Thiamin triphosphate + AMP (R11319, EC 2.7.4.3). Catalysed by adenylate kinase: ACZ75_11865.
1-Phosphatidyl-D-myo-inositol <=> Inositol 1-phosphate. 1-Phosphatidyl-D-myo-inositol + H2O <=> Inositol 1-phosphate + 1,2-Diacyl-sn-glycerol (R03332, EC 3.1.4.3). Catalysed by phospholipase C: ACZ75_02075.
Inositol 1-phosphate <=> myo-Inositol. Inositol 1-phosphate + H2O <=> myo-Inositol + Orthophosphate (R01185, EC 3.1.3.25). Catalysed by myo-inositol-1(or 4)-monophosphatase: ACZ75_09940, ACZ75_10080.
Menaquinone <=> Menaquinol. Menaquinone + H+ + NADH <=> Menaquinol + NAD+ (R02964, EC 1.6.5.2). Catalysed by NAD(P)H dehydrogenase (quinone): ACZ75_05450; NAD(P)H dehydrogenase (quinone): ACZ75_07000; NAD(P)H dehydrogenase (quinone): ACZ75_09055.
4-Hydroxybenzaldehyde <=> 4-Cresol. 4-Cresol + 4 Oxidized azurin + H2O <=> 4-Hydroxybenzaldehyde + 4 Reduced azurin + 4 H+ (R02675, EC 1.17.9.1). Catalysed by 4-cresol dehydrogenase (hydroxylating) flavoprotein subunit: ACZ75_05905.
2-Polyprenyl-6-methoxyphenol <=> 2-Polyprenyl-6-methoxy-1,4-benzoquinone. 2-Polyprenyl-6-methoxyphenol + Oxygen <=> 2-Polyprenyl-6-methoxy-1,4-benzoquinone + H2O (R08773, EC 1.14.13.-). Catalysed by 2-octaprenyl-6-methoxyphenol hydroxylase: ACZ75_21395.
2-Polyprenyl-6-methoxy-1,4-benzoquinone <=> 2-Polyprenyl-3-methyl-6-methoxy-1,4-benzoquinone. 2-Polyprenyl-6-methoxy-1,4-benzoquinone + S-Adenosyl-L-methionine <=> 2-Polyprenyl-3-methyl-6-methoxy-1,4-benzoquinone + S-Adenosyl-L-homocysteine (R08774). Catalysed by demethylmenaquinone methyltransferase / 2-methoxy-6-polyprenyl-1,4-benzoquinol methylase: ACZ75_16190.
2-Polyprenyl-3-methyl-6-methoxy-1,4-benzoquinone <=> 2-Polyprenyl-3-methyl-5-hydroxy-6-methoxy-1,4-benzoquinone. 2-Polyprenyl-3-methyl-6-methoxy-1,4-benzoquinone + Reduced acceptor + Oxygen <=> 2-Polyprenyl-3-methyl-5-hydroxy-6-methoxy-1,4-benzoquinone + Acceptor + H2O (R08775, EC 1.14.13.-). Catalysed by 3-demethoxyubiquinol 3-hydroxylase: ACZ75_14820.
Links Ubiquinol and Ubiquinone. 2 Ubiquinol + Oxygen + 4 H+ <=> 2 Ubiquinone + 2 H2O + 4 H+ (R11325, EC 7.1.1.7). Catalysed by cytochrome bd ubiquinol oxidase subunit I: ACZ75_09980; cytochrome bd ubiquinol oxidase subunit II: ACZ75_09985.
Links Ubiquinol and Ubiquinone. 2 Ubiquinol + Oxygen + 8 H+ <=> 2 Ubiquinone + 2 H2O + 8 H+ (R11335, EC 7.1.1.3). Catalysed by cytochrome o ubiquinol oxidase subunit II: ACZ75_04125; cytochrome o ubiquinol oxidase subunit I: ACZ75_04130.
meso-2,6-Diaminoheptanedioate <=> UDP-N-acetylmuramoyl-L-alanyl-gamma-D-glutamyl-meso-2,6-diaminopimelate. ATP + UDP-N-acetylmuramoyl-L-alanyl-D-glutamate + meso-2,6-Diaminoheptanedioate <=> ADP + Orthophosphate + UDP-N-acetylmuramoyl-L-alanyl-gamma-D-glutamyl-meso-2,6-diaminopimelate (R02788, EC 6.3.2.13). Catalysed by UDP-N-acetylmuramoyl-L-alanyl-D-glutamate--2,6-diaminopimelate ligase: ACZ75_14055.
UDP-N-acetylmuramoyl-L-alanyl-gamma-D-glutamyl-meso-2,6-diaminopimelate <=> UDP-N-acetylmuramoyl-L-alanyl-D-glutamyl-6-carboxy-L-lysyl-D-alanyl-D-alanine. ATP + UDP-N-acetylmuramoyl-L-alanyl-gamma-D-glutamyl-meso-2,6-diaminopimelate + D-Alanyl-D-alanine <=> ADP + Orthophosphate + UDP-N-acetylmuramoyl-L-alanyl-D-glutamyl-6-carboxy-L-lysyl-D-alanyl-D-alanine (R04617, EC 6.3.2.10). Catalysed by UDP-N-acetylmuramoyl-tripeptide--D-alanyl-D-alanine ligase: ACZ75_14050.
UDP-N-acetylmuramoyl-L-alanyl-D-glutamyl-6-carboxy-L-lysyl-D-alanyl-D-alanine <=> Undecaprenyl-diphospho-N-acetylmuramoyl-L-alanyl-D-glutamyl-meso-2,6-diaminopimeloyl-D-alanyl-D-alanine. UDP-N-acetylmuramoyl-L-alanyl-D-glutamyl-6-carboxy-L-lysyl-D-alanyl-D-alanine + di-trans,poly-cis-Undecaprenyl phosphate <=> UMP + Undecaprenyl-diphospho-N-acetylmuramoyl-L-alanyl-D-glutamyl-meso-2,6-diaminopimeloyl-D-alanyl-D-alanine (R05630, EC 2.7.8.13). Catalysed by phospho-N-acetylmuramoyl-pentapeptide-transferase: ACZ75_14045.
Undecaprenyl-diphospho-N-acetylmuramoyl-L-alanyl-D-glutamyl-meso-2,6-diaminopimeloyl-D-alanyl-D-alanine <=> Undecaprenyl-diphospho-N-acetylmuramoyl-(N-acetylglucosamine)-L-alanyl-D-glutamyl-meso-2,6-diaminopimeloyl-D-alanyl-D-alanine. Undecaprenyl-diphospho-N-acetylmuramoyl-L-alanyl-D-glutamyl-meso-2,6-diaminopimeloyl-D-alanyl-D-alanine + UDP-N-acetyl-alpha-D-glucosamine <=> Undecaprenyl-diphospho-N-acetylmuramoyl-(N-acetylglucosamine)-L-alanyl-D-glutamyl-meso-2,6-diaminopimeloyl-D-alanyl-D-alanine + UDP (R05032, EC 2.4.1.227). Catalysed by UDP-N-acetylglucosamine--N-acetylmuramyl-(pentapeptide) pyrophosphoryl-undecaprenol N-acetylglucosamine transferase: ACZ75_14030.
Sucrose <=> D-Glucose + D-Fructose. Sucrose + H2O <=> D-Fructose + D-Glucose (R00801, EC 3.2.1.20). Catalysed by alpha-glucosidase: ACZ75_18480, ACZ75_24335.
alpha,alpha-Trehalose <=> D-Glucose. alpha,alpha-Trehalose + Orthophosphate <=> D-Glucose + beta-D-Glucose 1-phosphate (R02727, EC 2.4.1.64). Catalysed by alpha,alpha-trehalose phosphorylase: ACZ75_17890.
D-Glucuronolactone <=> D-Glucarate. D-Glucuronolactone + NAD+ + 2 H2O <=> D-Glucarate + NADH + H+ (R02957, EC 1.2.1.3). Catalysed by aldehyde dehydrogenase (NAD+): ACZ75_13735.
Indolepyruvate <=> Indole-3-acetaldehyde. Indolepyruvate <=> Indole-3-acetaldehyde + CO2 (R01974, EC 4.1.1.74). Catalysed by indolepyruvate decarboxylase: ACZ75_02305.
Indole-3-acetaldehyde <=> Indole-3-acetate. Indole-3-acetaldehyde + NAD+ + H2O <=> Indole-3-acetate + NADH + H+ (R02678, EC 1.2.1.3). Catalysed by aldehyde dehydrogenase (NAD+): ACZ75_13735.
(Indol-3-yl)acetamide <=> Indole-3-acetate. (Indol-3-yl)acetamide + H2O <=> Indole-3-acetate + Ammonia (R03096, EC 3.5.1.4). Catalysed by amidase: ACZ75_01515.
Phenylacetyl-CoA <=> Phenylacetic acid. Phenylacetyl-CoA + H2O <=> Phenylacetic acid + CoA (R09840, EC 3.1.2.-). Catalysed by acyl-CoA thioesterase: ACZ75_22655.
L-Formylkynurenine <=> Formylanthranilate. L-Formylkynurenine + H2O <=> Formylanthranilate + L-Alanine (R03936, EC 3.7.1.3). Catalysed by kynureninase: ACZ75_01290.
Formylanthranilate <=> Anthranilate. Formylanthranilate + H2O <=> Formate + Anthranilate (R00988, EC 3.5.1.9). Catalysed by arylformamidase: ACZ75_23690.
Anthranilate <=> L-Kynurenine. L-Kynurenine + H2O <=> Anthranilate + L-Alanine (R00987, EC 3.7.1.3). Catalysed by kynureninase: ACZ75_01290.
3-Hydroxyanthranilate <=> Cinnavalininate. 2 3-Hydroxyanthranilate + 4 Oxygen <=> Cinnavalininate + 2 Superoxide + 2 Hydrogen peroxide + 2 H+ (R02670, EC 1.11.1.6). Catalysed by catalase: ACZ75_15520, ACZ75_15685, ACZ75_26540.
Nicotinate D-ribonucleotide <=> Nicotinate. Nicotinate D-ribonucleotide + Diphosphate + ADP + Orthophosphate <=> Nicotinate + 5-Phospho-alpha-D-ribose 1-diphosphate + ATP + H2O + H+ (R01724, EC 6.3.4.21). Catalysed by nicotinate phosphoribosyltransferase: ACZ75_12210.
Nicotinate D-ribonucleotide <=> Deamino-NAD+. Deamino-NAD+ + H2O <=> AMP + Nicotinate D-ribonucleotide (R03004, EC 3.6.1.22). Catalysed by NAD+ diphosphatase: ACZ75_20425.
Nicotinate D-ribonucleotide <=> Nicotinate D-ribonucleoside. Nicotinate D-ribonucleotide + H2O <=> Nicotinate D-ribonucleoside + Orthophosphate (R03346, EC 3.1.3.5). Catalysed by 5'-nucleotidase: ACZ75_07395, ACZ75_13835; 5'/3'-nucleotidase: ACZ75_26700.
Nicotinate D-ribonucleoside <=> Nicotinate. Nicotinate D-ribonucleoside + Orthophosphate <=> Nicotinate + alpha-D-Ribose 1-phosphate + H+ (R02295, EC 2.4.2.1). Catalysed by purine-nucleoside phosphorylase: ACZ75_13750.
NAD+ <=> NADP+. ATP + NAD+ <=> ADP + NADP+ (R00104, EC 2.7.1.23). Catalysed by NAD+ kinase: ppnK (ACZ75_21745).
NAD+ <=> NADP+. NADPH + NAD+ + H+ <=> NADP+ + NADH + H+ (R13176, EC 7.1.1.1). Catalysed by proton-translocating NAD(P)+ transhydrogenase subunit alpha: ACZ75_21375, ACZ75_21380; proton-translocating NAD(P)+ transhydrogenase subunit beta: ACZ75_21385.
dGDP <=> dGTP. dGTP + Pyruvate <=> dGDP + Phosphoenolpyruvate (R01858, EC 2.7.1.40). Catalysed by pyruvate kinase: ACZ75_08960, ACZ75_22085.
dGDP <=> dGMP. ATP + dGMP <=> ADP + dGDP (R02090, EC 2.7.4.8). Catalysed by guanylate kinase: ACZ75_25320.
dCDP <=> dCMP. ATP + dCMP <=> ADP + dCDP (R01665, EC 2.7.4.25). Catalysed by CMP/dCMP kinase: ACZ75_12070.
dCDP <=> dCMP. dCDP + H2O <=> dCMP + Orthophosphate (R01667, EC 3.6.1.12). Catalysed by dCTP diphosphatase: ACZ75_15785.
Links Enzyme N6-(lipoyl)lysine + 4-Methyl-2-oxopentanoate and [Dihydrolipoyllysine-residue (2-methylpropanoyl)transferase] S-(3-methylbutanoyl)dihydrolipoyllysine. 4-Methyl-2-oxopentanoate + Enzyme N6-(lipoyl)lysine <=> [Dihydrolipoyllysine-residue (2-methylpropanoyl)transferase] S-(3-methylbutanoyl)dihydrolipoyllysine + CO2 (R01702, EC 1.2.4.4). Catalysed by 2-oxoisovalerate dehydrogenase E1 component subunit alpha: ACZ75_03975; 2-oxoisovalerate dehydrogenase E1 component subunit beta: ACZ75_03980.
GDP-mannose <=> GDP-D-mannuronate. GDP-mannose + H2O + 2 NAD+ <=> GDP-D-mannuronate + 2 NADH + 2 H+ (R00880, EC 1.1.1.132). Catalysed by GDP-mannose 6-dehydrogenase: ACZ75_11680.
L-Alanine <=> Pyruvate. L-Alanine + NAD+ + H2O <=> Pyruvate + Ammonia + NADH + H+ (R00396, EC 1.4.1.1). Catalysed by alanine dehydrogenase: ACZ75_13660.
L-Alanine <=> D-Alanine (R00401, EC 5.1.1.1). Catalysed by alanine racemase: ACZ75_09345.
4-Guanidinobutanamide <=> 4-Guanidinobutanoate. 4-Guanidinobutanamide + H2O <=> 4-Guanidinobutanoate + Ammonia (R03180, EC 3.5.1.4). Catalysed by amidase: ACZ75_01515.
4-Guanidinobutanal <=> 4-Guanidinobutanoate. 4-Guanidinobutanal + NAD+ + H2O <=> 4-Guanidinobutanoate + NADH + H+ (R03177, EC 1.2.1.54). Catalysed by 4-guanidinobutyraldehyde dehydrogenase / NAD-dependent aldehyde dehydrogenase: ACZ75_21885.
Indole <=> L-Tryptophan. L-Serine + Indole <=> L-Tryptophan + H2O (R00674, EC 4.2.1.20). Catalysed by tryptophan synthase alpha chain: ACZ75_26035; tryptophan synthase beta chain: ACZ75_26030.
Pyridoxal phosphate <=> Pyridoxamine phosphate. Pyridoxamine phosphate + H2O + Oxygen <=> Pyridoxal phosphate + Ammonia + Hydrogen peroxide (R00277, EC 1.4.3.5). Catalysed by pyridoxamine 5'-phosphate oxidase: ACZ75_22150.
D-Glucono-1,5-lactone <=> beta-D-Glucose. beta-D-Glucose + NAD+ <=> D-Glucono-1,5-lactone + NADH + H+ (R01520, EC 1.1.1.47). Catalysed by glucose 1-dehydrogenase: ACZ75_13520.
D-Glucono-1,5-lactone <=> beta-D-Glucose. beta-D-Glucose + NADP+ <=> D-Glucono-1,5-lactone + NADPH + H+ (R01521, EC 1.1.1.47). Catalysed by glucose 1-dehydrogenase: ACZ75_13520.
O-Phospho-L-serine <=> L-Cysteine. O-Phospho-L-serine + Hydrogen sulfide <=> L-Cysteine + Orthophosphate (R07274, EC 2.5.1.47). Catalysed by cysteine synthase: ACZ75_22170.
3-Hydroxy-9,10-secoandrosta-1,3,5(10)-triene-9,17-dione <=> 3,4-Dihydroxy-9,10-secoandrosta-1,3,5(10)-triene-9,17-dione. 3-Hydroxy-9,10-secoandrosta-1,3,5(10)-triene-9,17-dione + Reduced FMN + Oxygen <=> 3,4-Dihydroxy-9,10-secoandrosta-1,3,5(10)-triene-9,17-dione + FMN + H2O (R09819, EC 1.14.14.12). Catalysed by 3-hydroxy-9,10-secoandrosta-1,3,5(10)-triene-9,17-dione monooxygenase: ACZ75_20715.
Thymine <=> Thymidine. Thymidine + Orthophosphate <=> Thymine + 2-Deoxy-D-ribose 1-phosphate (R01570, EC 2.4.2.4). Catalysed by thymidine phosphorylase: ACZ75_08700, ACZ75_13730.
Thymidine <=> dTMP. ATP + Thymidine <=> ADP + dTMP (R01567, EC 2.7.1.21). Catalysed by thymidine kinase: ACZ75_07810.
dTTP <=> dTMP. dTTP + H2O <=> dTMP + Diphosphate (R11323, EC 3.6.1.-). Catalysed by nucleoside triphosphate pyrophosphatase: ACZ75_23875.
dTMP <=> Thymine. dTMP + H2O <=> Thymine + 2-Deoxy-D-ribose 1-phosphate (R12956, EC 3.2.2.10). Catalysed by pyrimidine/purine-5'-nucleotide nucleosidase: ACZ75_07315.
Thymidine <=> dTMP. dTMP + H2O <=> Thymidine + Orthophosphate (R01569, EC 3.1.3.5, 3.1.3.89). Catalysed by 5'-nucleotidase: ACZ75_07395, ACZ75_13835; 5'/3'-nucleotidase: ACZ75_26700; 5'-nucleotidase: ACZ75_02775.
7,8-Diaminononanoate <=> 8-Amino-7-(carboxyamino)nonanoate. 7,8-Diaminononanoate + CO2 <=> 8-Amino-7-(carboxyamino)nonanoate (R12933, EC 6.3.3.3). Catalysed by dethiobiotin synthetase: ACZ75_19575.
3-Hydroxypimeloyl-CoA <=> 3-Oxopimeloyl-CoA. 3-Hydroxypimeloyl-CoA + NAD+ <=> 3-Oxopimeloyl-CoA + NADH + H+ (R05305, EC 1.1.1.35). Catalysed by 3-hydroxyacyl-CoA dehydrogenase: ACZ75_05995, ACZ75_16110.
3-Oxopimeloyl-CoA <=> Glutaryl-CoA. 3-Oxopimeloyl-CoA + CoA <=> Glutaryl-CoA + Acetyl-CoA (R05586, EC 2.3.1.16). Catalysed by acetyl-CoA acyltransferase: ACZ75_16100.
Biotin <=> Biotinyl-5'-AMP. ATP + Biotin <=> Diphosphate + Biotinyl-5'-AMP (R01074, EC 6.3.4.15). Catalysed by BirA family transcriptional regulator, biotin operon repressor / biotin---[acetyl-CoA-carboxylase] ligase: ACZ75_14970.
Biotinyl-5'-AMP <=> Holo-[carboxylase]. Biotinyl-5'-AMP + Apo-[carboxylase] <=> AMP + Holo-[carboxylase] (R05145, EC 6.3.4.15). Catalysed by BirA family transcriptional regulator, biotin operon repressor / biotin---[acetyl-CoA-carboxylase] ligase: ACZ75_14970.
HCO3- <=> CO2. HCO3- + H+ <=> CO2 + H2O (R10092, EC 4.2.1.1). Catalysed by carbonic anhydrase: ACZ75_21775; carbonic anhydrase: ACZ75_04640, ACZ75_23325.
Starch <=> Dextrin. Starch <=> Dextrin + Maltose (R02112, EC 3.2.1.1). Catalysed by alpha-amylase: ACZ75_04865, ACZ75_24280.
Maltodextrin <=> Maltose. Maltodextrin + H2O <=> Maltose (R11262, EC 3.2.1.1). Catalysed by alpha-amylase: ACZ75_04865, ACZ75_24280.
Maltose <=> D-Glucose. Maltose + H2O <=> 2 D-Glucose (R00028, EC 3.2.1.20). Catalysed by alpha-glucosidase: ACZ75_18480, ACZ75_24335.
4a-Hydroxytetrahydrobiopterin <=> Dihydrobiopterin. 4a-Hydroxytetrahydrobiopterin <=> Dihydrobiopterin + H2O (R04734, EC 4.2.1.96). Catalysed by 4a-hydroxytetrahydrobiopterin dehydratase: ACZ75_11175.
Tetrahydrobiopterin <=> 7,8-Dihydrobiopterin. Tetrahydrobiopterin + NADP+ <=> 7,8-Dihydrobiopterin + NADPH + H+ (R11765, EC 1.5.1.3). Catalysed by dihydrofolate reductase: ACZ75_07075.
O-Acetyl-L-serine <=> S-Sulfo-L-cysteine. O-Acetyl-L-serine + Thiosulfate <=> S-Sulfo-L-cysteine + Acetate (R03132, EC 2.5.1.144). Catalysed by S-sulfo-L-cysteine synthase (O-acetyl-L-serine-dependent): ACZ75_12025.
Reduced FMN <=> FMN. Reduced FMN + NADP+ <=> FMN + NADPH + H+ (R05706, EC 1.5.1.38). Catalysed by FMN reductase: ACZ75_02725.
Reduced FMN <=> Dimethylbenzimidazole. Reduced FMN + Oxygen <=> Dimethylbenzimidazole + D-Erythrose 4-phosphate + H2O (R09083, EC 1.13.11.79). Catalysed by 5,6-dimethylbenzimidazole synthase: ACZ75_15335.
Reduced FMN <=> Prenylated FMNH2. Dimethylallyl phosphate + Reduced FMN <=> Prenylated FMNH2 + Orthophosphate (R11225, EC 2.5.1.129). Catalysed by flavin prenyltransferase: ACZ75_19730.
S-(Hydroxymethyl)glutathione <=> S-Formylglutathione. S-(Hydroxymethyl)glutathione + NAD+ <=> S-Formylglutathione + NADH + H+ (R06983, EC 1.1.1.284). Catalysed by S-(hydroxymethyl)glutathione dehydrogenase / alcohol dehydrogenase: ACZ75_14625.
S-Formylglutathione <=> Formate. S-Formylglutathione + H2O <=> Formate + Glutathione (R00527, EC 3.1.2.12). Catalysed by S-formylglutathione hydrolase: ACZ75_02590.
Molybdoenzyme molybdenum cofactor <=> Cytidylyl molybdenum cofactor. Molybdoenzyme molybdenum cofactor + CTP <=> Cytidylyl molybdenum cofactor + Diphosphate (R11582, EC 2.7.7.76). Catalysed by molybdenum cofactor cytidylyltransferase: ACZ75_15445.
Protodeoxyviolaceinic acid <=> Protoviolaceinic acid. Protodeoxyviolaceinic acid + NADH + H+ + Oxygen <=> Protoviolaceinic acid + NAD+ + H2O (R11158, EC 1.14.13.217). Catalysed by protodeoxyviolaceinate monooxygenase: ACZ75_19205.
Protoviolaceinic acid <=> Violaceinic acid. Protoviolaceinic acid + Oxygen + NADH + H+ <=> Violaceinic acid + NAD+ + H2O (R11373, EC 1.14.13.224). Catalysed by violacein synthase: ACZ75_19210.
5-Oxoproline <=> L-Glutamate. ATP + 5-Oxoproline + 2 H2O <=> ADP + Orthophosphate + L-Glutamate (R00251, EC 3.5.2.9). Catalysed by 5-oxoprolinase (ATP-hydrolysing): ACZ75_06075.
Propanoate <=> Propanoyl-CoA. ATP + Propanoate + CoA <=> AMP + Diphosphate + Propanoyl-CoA (R00925, EC 6.2.1.1). Catalysed by acetyl-CoA synthetase: ACZ75_12925.
Propanoate <=> Propanoyl-CoA. Acetyl-CoA + Propanoate <=> Acetate + Propanoyl-CoA (R00928, EC 2.8.3.1). Catalysed by propionate CoA-transferase: ACZ75_25000.
Propanoate <=> Propanoyl phosphate. ATP + Propanoate <=> ADP + Propanoyl phosphate (R01353, EC 2.7.2.1). Catalysed by acetate kinase: ACZ75_13030.
D-Tagatose 6-phosphate <=> D-Tagatose 1,6-bisphosphate. D-Tagatose 6-phosphate + ATP <=> D-Tagatose 1,6-bisphosphate + ADP (R03236, EC 2.7.1.11). Catalysed by ATP-dependent phosphofructokinase / diphosphate-dependent phosphofructokinase: ACZ75_21945.
myo-Inositol 4-phosphate <=> myo-Inositol. myo-Inositol 4-phosphate + H2O <=> myo-Inositol + Orthophosphate (R01186, EC 3.1.3.25). Catalysed by myo-inositol-1(or 4)-monophosphatase: ACZ75_09940, ACZ75_10080.
Agmatine <=> N-Carbamoylputrescine. Agmatine + H2O <=> N-Carbamoylputrescine + Ammonia (R01416, EC 3.5.3.12). Catalysed by agmatine deiminase: ACZ75_00270.
4-Aminobutyraldehyde <=> 4-Aminobutanoate. 4-Aminobutyraldehyde + NADP+ + H2O <=> 4-Aminobutanoate + NADPH + H+ (R01986, EC 1.2.1.3). Catalysed by aldehyde dehydrogenase (NAD+): ACZ75_13735.
4-Aminobutyraldehyde <=> 4-Aminobutanoate. 4-Aminobutyraldehyde + NAD+ + H2O <=> 4-Aminobutanoate + NADH + H+ (R02549, EC 1.2.1.3, 1.2.1.-). Catalysed by aldehyde dehydrogenase (NAD+): ACZ75_13735; 4-guanidinobutyraldehyde dehydrogenase / NAD-dependent aldehyde dehydrogenase: ACZ75_21885.
Putrescine <=> 4-Aminobutyraldehyde. Putrescine + Pyruvate <=> 4-Aminobutyraldehyde + L-Alanine (R08714, EC 2.6.1.113). Catalysed by putrescine---pyruvate transaminase: ACZ75_21865.
5-Hydroxy-N-formylkynurenine <=> 5-Hydroxykynurenine. 5-Hydroxy-N-formylkynurenine + H2O <=> 5-Hydroxykynurenine + Formate (R04911, EC 3.5.1.9). Catalysed by arylformamidase: ACZ75_23690.
3,4-Dihydroxymandelaldehyde <=> 3,4-Dihydroxyphenylethyleneglycol. 3,4-Dihydroxyphenylethyleneglycol + NAD+ <=> 3,4-Dihydroxymandelaldehyde + NADH + H+ (R04880, EC 1.1.1.1). Catalysed by S-(hydroxymethyl)glutathione dehydrogenase / alcohol dehydrogenase: ACZ75_14625.
Creatinine <=> N-Methylhydantoin. Creatinine + H2O <=> N-Methylhydantoin + Ammonia (R02922, EC 3.5.4.21). Catalysed by cytosine/creatinine deaminase: ACZ75_24215.
L-Glutamate 5-semialdehyde <=> L-Glutamate. L-Glutamate 5-semialdehyde + NAD+ + H2O <=> L-Glutamate + NADH + H+ (R00245, EC 1.2.1.88). Catalysed by RHH-type transcriptional regulator, proline utilization regulon repressor / proline dehydrogenase / delta 1-pyrroline-5-carboxylate dehydrogenase: putA.
sn-Glycerol 3-phosphate <=> Glycerone phosphate. sn-Glycerol 3-phosphate + NAD+ <=> Glycerone phosphate + NADH + H+ (R00842, EC 1.1.1.94). Catalysed by glycerol-3-phosphate dehydrogenase (NAD(P)+): ACZ75_17595.
sn-Glycerol 3-phosphate <=> Glycerone phosphate. sn-Glycerol 3-phosphate + NADP+ <=> Glycerone phosphate + NADPH + H+ (R00844, EC 1.1.1.94). Catalysed by glycerol-3-phosphate dehydrogenase (NAD(P)+): ACZ75_17595.
sn-Glycerol 3-phosphate <=> Glycerol. ATP + Glycerol <=> ADP + sn-Glycerol 3-phosphate (R00847, EC 2.7.1.30). Catalysed by glycerol kinase: glpK (ACZ75_14090).
sn-Glycerol 3-phosphate <=> Glycerone phosphate. sn-Glycerol 3-phosphate + FAD <=> Glycerone phosphate + FADH2 (R00848, EC 1.1.5.3). Catalysed by glycerol-3-phosphate dehydrogenase: ACZ75_01090, ACZ75_07325.
sn-Glycerol 3-phosphate <=> 1-Acyl-sn-glycerol 3-phosphate. Acyl phosphate + sn-Glycerol 3-phosphate <=> 1-Acyl-sn-glycerol 3-phosphate + Orthophosphate (R12241, EC 2.3.1.275). Catalysed by acyl phosphate:glycerol-3-phosphate acyltransferase: ACZ75_23450.
Acylglycerone phosphate <=> O-Alkylglycerone phosphate. Acylglycerone phosphate + Long-chain alcohol <=> O-Alkylglycerone phosphate + Long-chain acid anion (R04311, EC 2.5.1.26). Catalysed by alkyldihydroxyacetonephosphate synthase: ACZ75_01085.
1,2-Diacyl-sn-glycerol <=> Phosphatidate. ATP + 1,2-Diacyl-sn-glycerol <=> ADP + Phosphatidate (R02240, EC 2.7.1.107). Catalysed by diacylglycerol kinase (ATP): ACZ75_24800.
N-Acetyl-D-glucosamine 6-phosphate <=> D-Glucosamine 6-phosphate. N-Acetyl-D-glucosamine 6-phosphate + H2O <=> D-Glucosamine 6-phosphate + Acetate (R02059, EC 3.5.1.25). Catalysed by N-acetylglucosamine-6-phosphate deacetylase: ACZ75_12390.
N-Acetyl-D-glucosamine 6-phosphate <=> N-Acetylmuramic acid 6-phosphate. (R)-Lactate + N-Acetyl-D-glucosamine 6-phosphate <=> N-Acetylmuramic acid 6-phosphate + H2O (R08555, EC 4.2.1.126). Catalysed by N-acetylmuramic acid 6-phosphate etherase: ACZ75_19615.

The pathway described above: Metabolic pathways - Massilia sp. NR 4-1
KEGG pathway mnr01100
